AGORA2 Escherichia coli P0301867 7: Ubiquinone and other terpenoid-quinone biosynthesis
Organism: Escherichia coli P0301867 7
28 reactions and 17 genes.

reaction | equation | compartment | EC | gene rule | PMID
2OMMBOX: oxidoreductase | 2-Octaprenyl-3-methyl-6-methoxy-1,4-benzoquinone + NADPH + O2 → H2O + NADP+ + 2-Octaprenyl-3-methyl-5-hydroxy-6-methoxy-1,4-benzoquinone | cytosol | 1.14.13.- | 1116070.3.712_16.peg | -
DMQMT2: 3-demethylubiquinone-9 3-o-methyltransferase | S-Adenosyl-L-methionine + 2-Octaprenyl-3-methyl-5-hydroxy-6-methoxy-1,4-benzoquinone ⇌ S-Adenosyl-L-homocysteine + Ubiquinone-8 | cytosol | 2.1.1.64 | 1116070.3.2506_11.peg or 1116070.3.2506_11.peg | -
AMMQT72: S-adenosylmethione,2-demthylmenaquinone methyltransferase (menaquinone 7) | S-Adenosyl-L-homocysteine + Menaquinol 7 + NADP+ → 2-Demethylmenaquinone 7 + S-Adenosyl-L-methionine + NADPH | cytosol | - | - | -
DHNAOT7: 1,4-dihydroxy-2-naphthoate polyprenyltransferase | 2-Demethylmenaquinone 7 + CO2 + NADH + Diphosphate → 1,4-Dihydroxy-2-naphthoate + all-trans-Heptaprenyl diphosphate + NAD+ | cytosol | 2.5.1.74 | - | -
DHNAOT: 1,4-dihydroxy-2-naphthoate octaprenyltransferase | 1,4-Dihydroxy-2-naphthoate + all-trans-Octaprenyl diphosphate → 2-Demethylmenaquinone 8 + CO2 + H+ + Diphosphate | cytosol | - | 1116070.3.4399.peg | -
AMMQT8r: S-adenosylmethione:2-demthylmenaquinone methyltransferase (menaquinone 8) | 2-Demethylmenaquinone 8 + S-Adenosyl-L-methionine ⇌ S-Adenosyl-L-homocysteine + H+ + Menaquinone 8 | cytosol | - | 1116070.3.4256.peg | -
DHNAOT4: 1,4-dihydroxy-2-naphthoate octaprenyltransferase | 1,4-Dihydroxy-2-naphthoate + H+ + all-trans-Octaprenyl diphosphate → 2-Demethylmenaquinol 8 + CO2 + Diphosphate | cytosol | 2.5.1.74 | - | -
AMMQLT8: S-adenosylmethione:2-demthylmenaquinole methyltransferase (menaquinone 8) | 2-Demethylmenaquinol 8 + S-Adenosyl-L-methionine → S-Adenosyl-L-homocysteine + H+ + Menaquinol 8 | cytosol | 2.1.1.163 | - | -
DMQMT: 3-Dimethylubiquinonol 3-methyltransferase | 2-Octaprenyl-3-methyl-5-hydroxy-6-methoxy-1,4-benzoquinol + S-Adenosyl-L-methionine → S-Adenosyl-L-homocysteine + H+ + Ubiquinol-8 | cytosol | 2.1.1.64 | - | -
OHPHM: 2-octaprenyl-6-hydroxyphenol methylase | 2-Octaprenyl-6-hydroxyphenol + S-Adenosyl-L-methionine → 2-Octaprenyl-6-methoxyphenol + S-Adenosyl-L-homocysteine + H+ | cytosol | 2.1.1.222, 2.1.1.64 | 1116070.3.2506_11.peg or 1116070.3.2506_11.peg | -
2OMPHH: 2-octaprenyl-6-methoxyphenol hydroxylase | 2-Octaprenyl-6-methoxyphenol + O2 → 2-Octaprenyl-6-methoxy-1,4-benzoquinone + H2O | cytosol | 1.14.13.- | 1116070.3.3170.peg | -
OMPHHX3: 2-octaprenyl-6-methoxyphenol hydroxylase (anaerobic) | 2-Octaprenyl-6-methoxyphenol + 2 ATP + 3 H2O + NAD+ → 2-Octaprenyl-6-methoxy-1,4-benzoquinol + 2 ADP + 3 H+ + NADH + 2 phosphate | cytosol | 1.14.13.- | - | -
OMBZLM: 2-Octaprenyl-6-methoxy-benzoquinol methylase | 2-Octaprenyl-6-methoxy-1,4-benzoquinol + S-Adenosyl-L-methionine → 2-Octaprenyl-3-methyl-6-methoxy- 1,4-benzoquinol + S-Adenosyl-L-homocysteine + H+ | cytosol | 2.1.1.201 | - | -
OMMBLHX3: 2-Octaprenyl-3-methyl-6-methoxy-1,4-benzoquinol hydroxylase (anaerobic) | 2-Octaprenyl-3-methyl-6-methoxy- 1,4-benzoquinol + 2 ATP + 3 H2O + NAD+ → 2-Octaprenyl-3-methyl-5-hydroxy-6-methoxy-1,4-benzoquinol + 2 ADP + 3 H+ + NADH + 2 phosphate | cytosol | 1.14.13.- | - | -
CHRPL: Chorismate pyruvate lyase | chorismate → 4-hydroxybenzoate + Pyruvate | cytosol | 4.1.3.40 | 1116070.3.4512_1.peg | -
HBZOPT: Hydroxybenzoate octaprenyltransferase | 4-hydroxybenzoate + all-trans-Octaprenyl diphosphate → 3-Octaprenyl-4-hydroxybenzoate + Diphosphate | cytosol | 2.5.1.39 | 1116070.3.4513_4.peg | -
OPHBDC: Octaprenyl-hydroxybenzoate decarboxylase | 3-Octaprenyl-4-hydroxybenzoate + H+ → 2-Octaprenylphenol + CO2 | cytosol | 4.1.1.- | 1116070.3.4264_6.peg | -
NOPHMO: R04987 | 2-Octaprenylphenol + H+ + NADPH + O2 → 2-Octaprenyl-6-hydroxyphenol + H2O + NADP+ | cytosol | 1.14.13.- | 1116070.3.3169.peg | -
OPHHX3: 2-Octaprenylphenol hydroxylase (anaerobic) | 2-Octaprenylphenol + 2 ATP + 3 H2O + NAD+ → 2-Octaprenyl-6-hydroxyphenol + 2 ADP + 3 H+ + NADH + 2 phosphate | cytosol | - | - | -
2S6HCC: 2 succinyl 6 hydroxy 2 4 cyclohexadiene 1 carboxylate synthase | 2-Oxoglutarate + H+ + Isochorismate ⇌ 2-Succinyl-6-hydroxy-2,4-cyclohexadiene-1-carboxylate + CO2 + Pyruvate | cytosol | 4.2.99.20, 2.2.1.9 | - | -
SUCBZS: O-succinylbenzoate-CoA synthase | 2-Succinyl-6-hydroxy-2,4-cyclohexadiene-1-carboxylate → H2O + o-Succinylbenzoate | cytosol | 4.2.1.- | 1116070.3.2538.peg | -
SUCBZL: o-succinylbenzoate-CoA ligase | ATP + CoA + o-Succinylbenzoate → AMP + Diphosphate + O-Succinylbenzoyl-CoA | cytosol | 6.2.1.26 | 1116070.3.2537.peg | -
DHNAS: 1,4-dihydroxy-2-naphthoyl-CoA synthase | H+ + O-Succinylbenzoyl-CoA → 1,4-Dihydroxy-2-naphthoyl-CoA + H2O | cytosol | - | ECP03018677_RS12850 | -
NCOAH: 1,4-dihydroxy-2-naphthoyl-CoA hydrolase | 1,4-Dihydroxy-2-naphthoyl-CoA + H2O → CoA + 1,4-Dihydroxy-2-naphthoate + H+ | cytosol | - | 1116070.3.1910.peg | -
NPHS: naphthoate synthase | O-Succinylbenzoyl-CoA → CoA + 1,4-Dihydroxy-2-naphthoate | cytosol | 4.1.3.36 | 1116070.3.2539.peg | -
ICHORS: isochorismate synthase | chorismate ⇌ Isochorismate | cytosol | 5.4.99.6 | 1116070.3.2542.peg | -
SEPHCHS: 2-succinyl-5-enolpyruvyl-6-hydroxy-3-cyclohexene-1-carboxylic-acid synthase | 2-Oxoglutarate + H+ + Isochorismate → 2-Succinyl-5-enolpyruvyl-6-hydroxy-3-cyclohexene-1-carboxylate + CO2 | cytosol | 2.2.1.9 | 1116070.3.2541.peg | -
SHCHCS3: 2-succinyl-6-hydroxy-2,4-cyclohexadiene-1-carboxylate synthase | 2-Succinyl-5-enolpyruvyl-6-hydroxy-3-cyclohexene-1-carboxylate → 2-Succinyl-6-hydroxy-2,4-cyclohexadiene-1-carboxylate + Pyruvate | cytosol | 4.2.99.20 | 1116070.3.2540.peg | -

Genes: 1116070.3.712_16.peg, 1116070.3.3170.peg, 1116070.3.4256.peg, 1116070.3.4512_1.peg, 1116070.3.4399.peg, ECP03018677_RS12850, 1116070.3.2506_11.peg, 1116070.3.4513_4.peg, 1116070.3.2542.peg, 1116070.3.1910.peg, 1116070.3.3169.peg, 1116070.3.2539.peg, 1116070.3.4264_6.peg, 1116070.3.2541.peg, 1116070.3.2540.peg, 1116070.3.2537.peg, 1116070.3.2538.peg